Thiamine metabolism - Candidatus Liberibacter asiaticus Ishi-1
KEGG pathway lat00730
Organism: Candidatus Liberibacter asiaticus Ishi-1 (Prokaryotes > Bacteria > Alphaproteobacteria > Liberibacter)
Derived from the reference map by orthology, which does not show that the pathway is active here.
Only part of this genome's gene assignments is listed here.
Class: Metabolism > Metabolism of cofactors and vitamins

Reactions
  Thiamine => Thiamin diphosphate. ATP + Thiamine <=> AMP + Thiamin diphosphate (R00619, EC 2.7.6.2). Catalysed by thiamine pyrophosphokinase: CGUJ_05120.
  Thiamin diphosphate => Thiamin triphosphate. Thiamin diphosphate + ADP <=> Thiamin triphosphate + AMP (R11319, EC 2.7.4.3). Catalysed by adenylate kinase: adk (CGUJ_00625).
  [Enzyme]-cysteine + L-Cysteine => [Enzyme]-S-sulfanylcysteine. [Enzyme]-cysteine + L-Cysteine <=> [Enzyme]-S-sulfanylcysteine + L-Alanine (R07460, EC 2.8.1.7). Catalysed by cysteine desulfurase: CGUJ_04965.
